Cardiolipin Biosynthesis CL(i-14:0/i-12:0/a-21:0/i-12:0)[rac] (SMP0377360)

Organism: Homo sapiens
Category: Metabolite Pathway / Metabolic

Summary
Cardiolipin (CL) is an important component of the inner mitochondrial membrane where it constitutes about 20% of the total lipid composition. It is essential for the optimal function of numerous enzymes that are involved in mitochondrial energy metabolism (Wikipedia). Cardiolipin biosynthesis occurs mainly in the mitochondria, but there also exists an alternative synthesis route for CDP-diacylglycerol that takes place in the endoplasmic reticulum. This second route may supplement this pathway. All membrane-localized enzymes are coloured dark green in the image. First, dihydroxyacetone phosphate (or glycerone phosphate) from glycolysis is used by the cytosolic enzyme glycerol-3-phosphate dehydrogenase [NAD(+)] to synthesize sn-glycerol 3-phosphate. Second, the mitochondrial outer membrane enzyme glycerol-3-phosphate acyltransferase esterifies an acyl-group to the sn-1 position of sn-glycerol 3-phosphate to form 1-acyl-sn-glycerol 3-phosphate (lysophosphatidic acid or LPA). Third, the enzyme 1-acyl-sn-glycerol-3-phosphate acyltransferase converts LPA into phosphatidic acid (PA or 1,2-diacyl-sn-glycerol 3-phosphate) by esterifying an acyl-group to the sn-2 position of the glycerol backbone. PA is then transferred to the inner mitochondrial membrane to continue cardiolipin synthesis. Fourth, magnesium-dependent phosphatidate cytidylyltransferase catalyzes the conversion of PA into CDP-diacylglycerol. Fifth, CDP-diacylglycerol--glycerol-3-phosphate 3-phosphatidyltransferase synthesizes phosphatidylglycerophosphate (PGP). Sixth, phosphatidylglycerophosphatase and protein-tyrosine phosphatase dephosphorylates PGP to form phosphatidylglycerol (PG). Last, cardiolipin synthase catalyzes the synthesis of cardiolipin by transferring a phosphatidyl group from a second CDP-diacylglycerol to PG. It requires a divalent metal cation cofactor.

Reactions among these elements
1. Dihydroxyacetone phosphate + NADH => Glycerol 3-phosphate + NAD; catalyst: Glycerol-3-phosphate dehydrogenase [NAD(+)], cytoplasmic (GPD1)
2. Isotetradecanoyl-CoA + Glycerol 3-phosphate => Coenzyme A + LysoPA(i-14:0/0:0); catalyst: Glycerol-3-phosphate acyltransferase (GPAM)
3. LysoPA(i-14:0/0:0) + Isododecanoyl-CoA => PA(i-14:0/i-12:0) + Coenzyme A; catalyst: 1-Acyl-sn-glycerol-3-phosphate acyltransferase epsilon (AGPAT5)
4. Cytidine triphosphate + PA(i-14:0/i-12:0) => Pyrophosphate + CDP-DG(i-14:0/i-12:0); catalyst: Phosphatidate cytidylyltransferase 2 (CDS2)
5. CDP-DG(i-14:0/i-12:0) + Glycerol 3-phosphate => PGP(i-14:0/i-12:0) + Cytidine monophosphate; catalyst: CDP-diacylglycerol--glycerol-3-phosphate 3-phosphatidyltransferase, mitochondrial (PGS1)

Proteins
Glycerol-3-phosphate dehydrogenase [NAD(+)], cytoplasmic (GPD1, P21695); 1-Acyl-sn-glycerol-3-phosphate acyltransferase epsilon (AGPAT5, Q9NUQ2); Phosphatidate cytidylyltransferase 2 (CDS2, O95674); CDP-diacylglycerol--glycerol-3-phosphate 3-phosphatidyltransferase, mitochondrial (PGS1, Q32NB8); Phosphatidylglycerophosphatase and protein-tyrosine phosphatase 1 (PTPMT1, Q8WUK0); Cardiolipin synthase (CRLS1, Q9UJA2); Glycerol-3-phosphate acyltransferase

Genes in the diagram
GPAM

Metabolites
CDP-DG(a-21:0/i-12:0); CDP-DG(i-14:0/i-12:0); Coenzyme A; Cytidine monophosphate; Cytidine triphosphate; Dihydroxyacetone phosphate; Glycerol 3-phosphate; Hydrogen Ion; Isododecanoyl-CoA; Isotetradecanoyl-CoA; LysoPA(i-14:0/0:0); NAD; NADH; PA(i-14:0/i-12:0); PG(16:0/16:0); PGP(i-14:0/i-12:0); Phosphate; Pyrophosphate; Water

References
PMID 16678169, PMID 21173190, PMID 22409430, PMID 16460752, PMID 24549054, PMID 7772607, PMID 14702039, PMID 17974005